One subsystem of modelSCE_HSA (edkerk/pcSecYeastSpecies), a genome-scale metabolic model of Saccharomyces cerevisiae S288C: 9745 reactions and 290 genes (part 2 of 40).
The model file names no subsystems; reactions are grouped by the subsystem or pathway that their identifiers have in BiGG, VMH, KEGG or MetaCyc, so a group may be only a fragment of its pathway.

234. isoamyl acetate transport
   isoamyl acetate [cytoplasm] => isoamyl acetate [extracellular]

235. isobutyl acetate transport
   isobutyl acetate [cytoplasm] => isobutyl acetate [extracellular]

236. isopentenyl diphosphate transport
   isopentenyl diphosphate [cytoplasm] <=> isopentenyl diphosphate [mitochondrion]

237. L-aspartate transport
   H+ [vacuole] + L-aspartate [vacuole] => H+ [cytoplasm] + L-aspartate [cytoplasm]
   Genes: AVT6 [YER119C]

238. L-aspartate transport
   H+ [cytoplasm] + L-aspartate [cytoplasm] => H+ [extracellular] + L-aspartate [extracellular]
   Genes: AGP3 [YFL055W]

239. L-aspartate transport
   H+ [extracellular] + L-aspartate [extracellular] => H+ [cytoplasm] + L-aspartate [cytoplasm]
   Genes: AGP3 [YFL055W]

240. L-aspartate transport
   H+ [cytoplasm] + L-aspartate [cytoplasm] => H+ [extracellular] + L-aspartate [extracellular]
   Genes: GAP1 [YKR039W]

241. L-aspartate transport
   H+ [extracellular] + L-aspartate [extracellular] => H+ [cytoplasm] + L-aspartate [cytoplasm]
   Genes: GAP1 [YKR039W]

242. L-aspartate transport
   H+ [cytoplasm] + L-aspartate [cytoplasm] => H+ [extracellular] + L-aspartate [extracellular]
   Genes: DIP5 [YPL265W]

243. L-aspartate transport
   H+ [extracellular] + L-aspartate [extracellular] => H+ [cytoplasm] + L-aspartate [cytoplasm]
   Genes: DIP5 [YPL265W]

244. aspartate-glutamate transporter
   L-aspartate [cytoplasm] + L-glutamate [peroxisome] <=> L-glutamate [cytoplasm] + L-aspartate [peroxisome]

245. aspartate-glutamate transporter
   L-glutamate [cytoplasm] + L-aspartate [mitochondrion] => L-glutamate [mitochondrion] + L-aspartate [cytoplasm]
   Genes: AGC1 [YPR021C]

246. L-glutamate transport
   L-glutamate [cytoplasm] => L-glutamate [mitochondrion]
   Genes: AGC1 [YPR021C]

247. L-glutamate transport
   H+ [cytoplasm] + L-glutamate [cytoplasm] => H+ [extracellular] + L-glutamate [extracellular]
   Genes: AGP1 [YCL025C]

248. L-glutamate transport
   H+ [extracellular] + L-glutamate [extracellular] => H+ [cytoplasm] + L-glutamate [cytoplasm]
   Genes: AGP1 [YCL025C]

249. L-glutamate transport
   H+ [cytoplasm] + L-glutamate [cytoplasm] => H+ [extracellular] + L-glutamate [extracellular]
   Genes: AGP3 [YFL055W]

250. L-glutamate transport
   H+ [extracellular] + L-glutamate [extracellular] => H+ [cytoplasm] + L-glutamate [cytoplasm]
   Genes: AGP3 [YFL055W]

251. L-glutamate transport
   H+ [cytoplasm] + L-glutamate [cytoplasm] => H+ [extracellular] + L-glutamate [extracellular]
   Genes: GAP1 [YKR039W]

252. L-glutamate transport
   H+ [extracellular] + L-glutamate [extracellular] => H+ [cytoplasm] + L-glutamate [cytoplasm]
   Genes: GAP1 [YKR039W]

253. L-glutamate transport
   H+ [cytoplasm] + L-glutamate [cytoplasm] => H+ [extracellular] + L-glutamate [extracellular]
   Genes: DIP5 [YPL265W]

254. L-glutamate transport
   H+ [extracellular] + L-glutamate [extracellular] => H+ [cytoplasm] + L-glutamate [cytoplasm]
   Genes: DIP5 [YPL265W]

255. L-glutamate transport
   L-glutamate [cytoplasm] <=> L-glutamate [nucleus]

256. L-cystine transport
   H+ [vacuole] + L-cystine [vacuole] => H+ [cytoplasm] + L-cystine [cytoplasm]
   Genes: ERS1 [YCR075C]

257. L-glutamate transport
   H+ [vacuole] + L-glutamate [vacuole] => H+ [cytoplasm] + L-glutamate [cytoplasm]
   Genes: AVT6 [YER119C]

258. L-lactate transport
   H+ [extracellular] + (S)-lactate [extracellular] => H+ [cytoplasm] + (S)-lactate [cytoplasm]
   Genes: JEN1 [YKL217W]

259. (S)-lactate:ferricytochrome-c 2-oxidoreductase
   2 ferricytochrome c [mitochondrion] + (S)-lactate [cytoplasm] => 2 ferrocytochrome c [mitochondrion] + pyruvate [cytoplasm]
   Genes: CYC7 [YEL039C] and CYB2 [YML054C]

260. ferrocytochrome-c:oxygen oxidoreductase
   ferrocytochrome c [mitochondrion] + 1.266 H+ [mitochondrion] + 0.25 oxygen [mitochondrion] => ferricytochrome c [mitochondrion] + 0.633 H+ [cytoplasm] + 0.5 H2O [mitochondrion]
   Genes: COX1 [Q0045] and COX2 [Q0250] and COX3 [Q0275] and COX9 [YDL067C] and CYC7 [YEL039C] and COX4 [YGL187C] and COX13 [YGL191W] and COX6 [YHR051W] and COX5B [YIL111W] and COX12 [YLR038C] and COX8 [YLR395C] and COX7 [YMR256C]

261. (R)-lactate:ferricytochrome-c 2-oxidoreductase
   (R)-lactate [cytoplasm] + 2 ferricytochrome c [mitochondrion] => 2 ferrocytochrome c [mitochondrion] + pyruvate [cytoplasm]
   Genes: DLD1 [YDL174C] and CYC7 [YEL039C]

262. ferrocytochrome-c:oxygen oxidoreductase
   ferrocytochrome c [mitochondrion] + 1.266 H+ [mitochondrion] + 0.25 oxygen [mitochondrion] => ferricytochrome c [mitochondrion] + 0.633 H+ [cytoplasm] + 0.5 H2O [mitochondrion]
   Genes: COX1 [Q0045] and COX2 [Q0250] and COX3 [Q0275] and COX9 [YDL067C] and CYC7 [YEL039C] and COX4 [YGL187C] and COX13 [YGL191W] and COX6 [YHR051W] and COX12 [YLR038C] and COX8 [YLR395C] and COX7 [YMR256C] and COX5A [YNL052W]

263. (R)-lactate:ferricytochrome-c 2-oxidoreductase
   (R)-lactate [cytoplasm] + 2 ferricytochrome c [mitochondrion] => 2 ferrocytochrome c [mitochondrion] + pyruvate [cytoplasm]
   Genes: DLD1 [YDL174C] and CYC1 [YJR048W]

264. ferrocytochrome-c:oxygen oxidoreductase
   ferrocytochrome c [mitochondrion] + 1.266 H+ [mitochondrion] + 0.25 oxygen [mitochondrion] => ferricytochrome c [mitochondrion] + 0.633 H+ [cytoplasm] + 0.5 H2O [mitochondrion]
   Genes: COX1 [Q0045] and COX2 [Q0250] and COX3 [Q0275] and COX9 [YDL067C] and COX4 [YGL187C] and COX13 [YGL191W] and COX6 [YHR051W] and COX5B [YIL111W] and CYC1 [YJR048W] and COX12 [YLR038C] and COX8 [YLR395C] and COX7 [YMR256C]

265. (R)-lactate:ferricytochrome-c 2-oxidoreductase
   (R)-lactate [cytoplasm] + 2 ferricytochrome c [mitochondrion] => 2 ferrocytochrome c [mitochondrion] + pyruvate [cytoplasm]
   Genes: CYC7 [YEL039C] and DLD3 [YEL071W]

266. ferrocytochrome-c:oxygen oxidoreductase
   ferrocytochrome c [mitochondrion] + 1.266 H+ [mitochondrion] + 0.25 oxygen [mitochondrion] => ferricytochrome c [mitochondrion] + 0.633 H+ [cytoplasm] + 0.5 H2O [mitochondrion]
   Genes: COX1 [Q0045] and COX2 [Q0250] and COX3 [Q0275] and COX9 [YDL067C] and COX4 [YGL187C] and COX13 [YGL191W] and COX6 [YHR051W] and CYC1 [YJR048W] and COX12 [YLR038C] and COX8 [YLR395C] and COX7 [YMR256C] and COX5A [YNL052W]

267. (R)-lactate:ferricytochrome-c 2-oxidoreductase
   (R)-lactate [cytoplasm] + 2 ferricytochrome c [mitochondrion] => 2 ferrocytochrome c [mitochondrion] + pyruvate [cytoplasm]
   Genes: DLD3 [YEL071W] and CYC1 [YJR048W]

268. ferrocytochrome-c:oxygen oxidoreductase
   ferrocytochrome c [mitochondrion] + 1.266 H+ [mitochondrion] + 0.25 oxygen [mitochondrion] => ferricytochrome c [mitochondrion] + 0.633 H+ [cytoplasm] + 0.5 H2O [mitochondrion]
   Genes: COX1 [Q0045] and COX2 [Q0250] and COX3 [Q0275] and COX9 [YDL067C] and COX23 [YHR116W] and COX20 [YDR231C] and COX18 [YGR062C] and COX16 [YJL003W] and COX11 [YPL132W] and COX19 [YLL018C-A] Closed in the default model.

269. (S)-lactate:ferricytochrome-c 2-oxidoreductase
   2 ferricytochrome c [mitochondrion] + (S)-lactate [cytoplasm] => 2 ferrocytochrome c [mitochondrion] + pyruvate [cytoplasm]
   Genes: CYC1 [YJR048W] and CYB2 [YML054C]

270. thiosulfate:ferricytochrome-c oxidoreductase
   2 ferricytochrome c [mitochondrion] + tetrathionate [cytoplasm] <=> 2 ferrocytochrome c [mitochondrion] + 2 thiosulfate [cytoplasm]

271. thiosulfate transport
   thiosulfate [extracellular] <=> thiosulfate [cytoplasm]

272. thiosulfate transport
   thiosulfate [cytoplasm] <=> thiosulfate [mitochondrion]

273. pyruvate transport
   pyruvate [cytoplasm] + H+ [cytoplasm] => H+ [extracellular] + pyruvate [extracellular]
   Genes: JEN1 [YKL217W]

274. pyruvate transport
   H+ [extracellular] + pyruvate [extracellular] => pyruvate [cytoplasm] + H+ [cytoplasm]
   Genes: JEN1 [YKL217W]

275. pyruvate transport
   pyruvate [cytoplasm] + H+ [cytoplasm] => pyruvate [mitochondrion] + H+ [mitochondrion]
   Genes: MPC1 [YGL080W] and MPC3 [YGR243W]

276. D-lactate/pyruvate antiport
   (R)-lactate [cytoplasm] + pyruvate [mitochondrion] => pyruvate [cytoplasm] + (R)-lactate [mitochondrion] Closed in the default model.

277. pyruvate transport
   pyruvate [cytoplasm] + H+ [cytoplasm] => pyruvate [mitochondrion] + H+ [mitochondrion]
   Genes: MPC1 [YGL080W] and MPC2 [YHR162W]

278. ubiquinol:ferricytochrome c reductase
   2 ferricytochrome c [mitochondrion] + 1.266 H+ [mitochondrion] + ubiquinol-6 [mitochondrion] => 2 ferrocytochrome c [mitochondrion] + 2.532 H+ [cytoplasm] + ubiquinone-6 [mitochondrion]
   Genes: COB [Q0105] and COR1 [YBL045C] and QCR7 [YDR529C] and RIP1 [YEL024W] and CYC7 [YEL039C] and QCR6 [YFR033C] and QCR9 [YGR183C] and QCR10 [YHR001W-A] and QCR8 [YJL166W] and CYT1 [YOR065W] and QCR2 [YPR191W]

279. ubiquinol:ferricytochrome c reductase
   2 ferricytochrome c [mitochondrion] + 1.266 H+ [mitochondrion] + ubiquinol-6 [mitochondrion] => 2 ferrocytochrome c [mitochondrion] + 2.532 H+ [cytoplasm] + ubiquinone-6 [mitochondrion]
   Genes: COB [Q0105] and COR1 [YBL045C] and QCR7 [YDR529C] and RIP1 [YEL024W] and QCR6 [YFR033C] and QCR9 [YGR183C] and QCR10 [YHR001W-A] and QCR8 [YJL166W] and CYC1 [YJR048W] and CYT1 [YOR065W] and QCR2 [YPR191W]

280. L-lactate transport
   (S)-lactate [cytoplasm] => (S)-lactate [mitochondrion]
   Genes: JEN1 [YKL217W]

281. L-lactate transport
   (S)-lactate [mitochondrion] => (S)-lactate [cytoplasm]
   Genes: JEN1 [YKL217W]

282. maltose transport
   H+ [extracellular] + maltose [extracellular] => H+ [cytoplasm] + maltose [cytoplasm]
   Genes: MAL31 [YBR298C]

283. maltose transport
   H+ [extracellular] + maltose [extracellular] => H+ [cytoplasm] + maltose [cytoplasm]
   Genes: MPH2 [YDL247W]

284. maltose transport
   H+ [extracellular] + maltose [extracellular] => H+ [cytoplasm] + maltose [cytoplasm]
   Genes: MAL11 [YGR289C]

285. maltose transport
   H+ [extracellular] + maltose [extracellular] => H+ [cytoplasm] + maltose [cytoplasm]
   Genes: MPH3 [YJR160C]

286. N,N'-diformyldityrosine transport
   N,N'-diformyldityrosine [cytoplasm] => N,N'-diformyldityrosine [extracellular]
   Genes: DTR1 [YBR180W]

287. NAD transport
   NAD [cytoplasm] => NAD [mitochondrion]
   Genes: YEA6 [YEL006W]

288. NAD transport
   NAD [cytoplasm] => NAD [mitochondrion]
   Genes: YIA6 [YIL006W]

289. NAD transport
   NAD [cytoplasm] + dAMP [mitochondrion] => NAD [mitochondrion] + dAMP [cytoplasm]
   Genes: YIA6 [YIL006W]

290. NAD transport
   NAD [cytoplasm] + AMP [mitochondrion] => NAD [mitochondrion] + AMP [cytoplasm]
   Genes: YIA6 [YIL006W]

291. NAD transport
   NAD [cytoplasm] + dGMP [mitochondrion] => NAD [mitochondrion] + dGMP [cytoplasm]
   Genes: YIA6 [YIL006W]

292. ornithine transport
   H+ [cytoplasm] + ornithine [mitochondrion] => H+ [mitochondrion] + ornithine [cytoplasm]
   Genes: ORT1 [YOR130C]

293. orntithine transport
   H+ [cytoplasm] + ornithine [cytoplasm] => H+ [extracellular] + ornithine [extracellular]
   Genes: CAN1 [YEL063C]

294. orntithine transport
   H+ [extracellular] + ornithine [extracellular] => H+ [cytoplasm] + ornithine [cytoplasm]
   Genes: CAN1 [YEL063C]

295. orntithine transport
   H+ [cytoplasm] + ornithine [cytoplasm] => H+ [extracellular] + ornithine [extracellular]
   Genes: GAP1 [YKR039W]

296. orntithine transport
   H+ [extracellular] + ornithine [extracellular] => H+ [cytoplasm] + ornithine [cytoplasm]
   Genes: GAP1 [YKR039W]

297. oxaloacetate transport
   H+ [cytoplasm] + oxaloacetate [cytoplasm] => H+ [mitochondrion] + oxaloacetate [mitochondrion]
   Genes: OAC1 [YKL120W]

298. pentaprenyl diphosphate transport
   pentaprenyl diphosphate [cytoplasm] <=> pentaprenyl diphosphate [mitochondrion]

299. phenethyl acetate transport
   phenethyl acetate [cytoplasm] => phenethyl acetate [extracellular]

300. phosphate transport
   phosphate [extracellular] + H+ [extracellular] => H+ [cytoplasm] + phosphate [cytoplasm]
   Genes: PHO89 [YBR296C]

301. phosphate transport
   H+ [cytoplasm] + phosphate [cytoplasm] => phosphate [extracellular] + H+ [extracellular]
   Genes: PHO89 [YBR296C]

302. phosphate transport
   phosphate [extracellular] + H+ [extracellular] => H+ [cytoplasm] + phosphate [cytoplasm]
   Genes: PHO87 [YCR037C]

303. phosphate transport
   H+ [cytoplasm] + phosphate [cytoplasm] => phosphate [extracellular] + H+ [extracellular]
   Genes: PHO87 [YCR037C]

304. phosphate transport
   phosphate [extracellular] + H+ [extracellular] => H+ [cytoplasm] + phosphate [cytoplasm]
   Genes: PHO90 [YJL198W]

305. phosphate transport
   H+ [cytoplasm] + phosphate [cytoplasm] => phosphate [extracellular] + H+ [extracellular]
   Genes: PHO90 [YJL198W]

306. phosphate transport
   phosphate [extracellular] + H+ [extracellular] => H+ [cytoplasm] + phosphate [cytoplasm]
   Genes: PHO84 [YML123C]

307. phosphate transport
   H+ [cytoplasm] + phosphate [cytoplasm] => phosphate [extracellular] + H+ [extracellular]
   Genes: PHO84 [YML123C]

308. phosphate transport
   phosphate [extracellular] + H+ [extracellular] => H+ [cytoplasm] + phosphate [cytoplasm]
   Genes: PHO91 [YNR013C]

309. phosphate transport
   H+ [cytoplasm] + phosphate [cytoplasm] => phosphate [extracellular] + H+ [extracellular]
   Genes: PHO91 [YNR013C]

310. phosphate transport
   H+ [cytoplasm] + phosphate [cytoplasm] => H+ [mitochondrion] + phosphate [mitochondrion]
   Genes: PIC2 [YER053C]

311. phosphate transport
   H+ [cytoplasm] + phosphate [cytoplasm] => H+ [mitochondrion] + phosphate [mitochondrion]
   Genes: MIR1 [YJR077C]

312. S-adenosyl-L-methionine transport
   H+ [extracellular] + S-adenosyl-L-methionine [extracellular] => H+ [cytoplasm] + S-adenosyl-L-methionine [cytoplasm]
   Genes: SAM3 [YPL274W]

313. S-adenosyl-L-methionine transport
   S-adenosyl-L-methionine [cytoplasm] => S-adenosyl-L-methionine [mitochondrion]
   Genes: PET8 [YNL003C]

314. S-adenosyl-L-methionine transport
   S-adenosyl-L-methionine [mitochondrion] => S-adenosyl-L-methionine [cytoplasm]
   Genes: PET8 [YNL003C]

315. S-adenosyl-L-methionine transport, cytoplasm-ER membrane
   S-adenosyl-L-methionine [cytoplasm] <=> S-adenosyl-L-methionine [endoplasmic reticulum membrane]

316. S-adenosyl-L-methionine transport
   S-adenosyl-L-methionine [cytoplasm] <=> S-adenosyl-L-methionine [nucleus]

317. SAM transporting from nucleus
   S-adenosyl-L-methionine [nucleus] => S-adenosyl-L-methionine [cytoplasm]

318. S-methylmethionine permease
   H+ [extracellular] + S-methyl-L-methionine [extracellular] => H+ [cytoplasm] + S-methyl-L-methionine [cytoplasm]
   Genes: MMP1 [YLL061W]

319. sodium proton antiporter
   H+ [extracellular] + sodium [cytoplasm] => H+ [cytoplasm] + sodium [extracellular]
   Genes: NHX1 [YDR456W]

320. sodium proton antiporter
   H+ [cytoplasm] + sodium [extracellular] => H+ [extracellular] + sodium [cytoplasm]
   Genes: NHX1 [YDR456W]

321. sodium proton antiporter
   H+ [extracellular] + sodium [cytoplasm] => H+ [cytoplasm] + sodium [extracellular]
   Genes: NHA1 [YLR138W]

322. sodium proton antiporter
   H+ [cytoplasm] + sodium [extracellular] => H+ [extracellular] + sodium [cytoplasm]
   Genes: NHA1 [YLR138W]

323. sulfate uniport
   sulphate [extracellular] => sulphate [cytoplasm]
   Genes: SUL1 [YBR294W]

324. Putative sulfate transporter YPR003C
   sulphate [cytoplasm] => sulphate [endoplasmic reticulum]
   Genes: YPR003C

325. Putative sulfate transporter YPR003C
   sulphate [endoplasmic reticulum] => sulphate [cytoplasm]
   Genes: YPR003C

326. sulfate uniport
   sulphate [extracellular] => sulphate [cytoplasm]
   Genes: SUL2 [YLR092W]

327. sulfite transport
   sulphite [cytoplasm] => sulphite [extracellular]
   Genes: SSU1 [YPL092W]

328. taurine transport
   taurine [cytoplasm] <=> taurine [extracellular]

329. thiamine diphosphate transport
   TDP [cytoplasm] => TDP [mitochondrion]
   Genes: TPC1 [YGR096W]

330. thiamine transport
   H+ [extracellular] + thiamine [extracellular] => H+ [cytoplasm] + thiamine [cytoplasm]
   Genes: THI7 [YLR237W]

331. thiamine transport
   H+ [extracellular] + thiamine [extracellular] => H+ [cytoplasm] + thiamine [cytoplasm]
   Genes: NRT1 [YOR071C]

332. thiamine transport
   H+ [extracellular] + thiamine [extracellular] => H+ [cytoplasm] + thiamine [cytoplasm]
   Genes: THI72 [YOR192C]

333. UDPgalactose transport
   UDP-D-galactose [cytoplasm] => UDP-D-galactose [Golgi]
   Genes: HUT1 [YPL244C]

334. uracil transport
   H+ [extracellular] + uracil [extracellular] => H+ [cytoplasm] + uracil [cytoplasm]
   Genes: FUR4 [YBR021W]

335. uridine transport
   H+ [extracellular] + uridine [extracellular] => H+ [cytoplasm] + uridine [cytoplasm]
   Genes: FUI1 [YBL042C]

336. water diffusion
   H2O [extracellular] => H2O [cytoplasm]
   Genes: AQY2 [YLL052C]

337. water diffusion
   H2O [cytoplasm] => H2O [extracellular]
   Genes: AQY2 [YLL052C]

338. water diffusion
   H2O [extracellular] => H2O [cytoplasm]
   Genes: AQY1 [YPR192W]

339. water diffusion
   H2O [cytoplasm] => H2O [extracellular]
   Genes: AQY1 [YPR192W]

340. mannosylinositol phosphorylceramide B' (C24) [Golgi] SLIME rxn
   mannosylinositol phosphorylceramide B' (C24) [Golgi] => 0.284483 C18:0 chain [cytoplasm] + 0.368644 C24:0 chain [cytoplasm] + 1.07241 mannosylinositol phosphorylceramide backbone [Golgi]

341. mannosylinositol phosphorylceramide transport
   mannosylinositol phosphorylceramide backbone [Golgi] => mannosylinositol phosphorylceramide backbone [cytoplasm]

342. mannosylinositol phosphorylceramide B' (C26) [Golgi] SLIME rxn
   mannosylinositol phosphorylceramide B' (C26) [Golgi] => 0.284483 C18:0 chain [cytoplasm] + 0.396698 C26:0 chain [cytoplasm] + 1.10046 mannosylinositol phosphorylceramide backbone [Golgi]

343. mannosylinositol phosphorylceramide C (C24) [Golgi] SLIME rxn
   mannosylinositol phosphorylceramide C (C24) [Golgi] => 0.284483 C18:0 chain [cytoplasm] + 0.368644 C24:0 chain [cytoplasm] + 1.08841 mannosylinositol phosphorylceramide backbone [Golgi]

344. mannosylinositol phosphorylceramide C (C26) [Golgi] SLIME rxn
   mannosylinositol phosphorylceramide C (C26) [Golgi] => 0.284483 C18:0 chain [cytoplasm] + 0.396698 C26:0 chain [cytoplasm] + 1.11646 mannosylinositol phosphorylceramide backbone [Golgi]

345. mannosylinositol phosphorylceramide A (C24) [Golgi] SLIME rxn
   mannosylinositol phosphorylceramide A (C24) [Golgi] => 0.284483 C18:0 chain [cytoplasm] + 0.368644 C24:0 chain [cytoplasm] + 1.05641 mannosylinositol phosphorylceramide backbone [Golgi]

346. mannosylinositol phosphorylceramide A (C26) [Golgi] SLIME rxn
   mannosylinositol phosphorylceramide A (C26) [Golgi] => 0.284483 C18:0 chain [cytoplasm] + 0.396698 C26:0 chain [cytoplasm] + 1.08446 mannosylinositol phosphorylceramide backbone [Golgi]

347. mannosylinositol phosphorylceramide B (C24) [Golgi] SLIME rxn
   mannosylinositol phosphorylceramide B (C24) [Golgi] => 0.284483 C18:0 chain [cytoplasm] + 0.368644 C24:0 chain [cytoplasm] + 1.07241 mannosylinositol phosphorylceramide backbone [Golgi]

348. mannosylinositol phosphorylceramide B (C26) [Golgi] SLIME rxn
   mannosylinositol phosphorylceramide B (C26) [Golgi] => 0.284483 C18:0 chain [cytoplasm] + 0.396698 C26:0 chain [cytoplasm] + 1.10046 mannosylinositol phosphorylceramide backbone [Golgi]

349. mannosylinositol phosphorylceramide D (C24) [Golgi] SLIME rxn
   mannosylinositol phosphorylceramide D (C24) [Golgi] => 0.284483 C18:0 chain [cytoplasm] + 0.368644 C24:0 chain [cytoplasm] + 1.1044 mannosylinositol phosphorylceramide backbone [Golgi]

350. mannosylinositol phosphorylceramide D (C26) [Golgi] SLIME rxn
   mannosylinositol phosphorylceramide D (C26) [Golgi] => 0.284483 C18:0 chain [cytoplasm] + 0.396698 C26:0 chain [cytoplasm] + 1.13246 mannosylinositol phosphorylceramide backbone [Golgi]

351. 1D-myo-inositol 1,3,4,5,6-pentakisphosphate diffusion
   myo-inositol 1,3,4,5,6-pentakisphosphate [cytoplasm] <=> myo-inositol 1,3,4,5,6-pentakisphosphate [nucleus]

352. 1D-myo-inositol 1-phosphate transport
   1D-myo-inositol 1-phosphate [endoplasmic reticulum] <=> 1D-myo-inositol 1-phosphate [cytoplasm]

353. 2-dehydro-3-deoxy-D-arabino-heptonate7-phohsphate transport
   7-phospho-2-dehydro-3-deoxy-D-arabino-heptonic acid [cytoplasm] <=> 7-phospho-2-dehydro-3-deoxy-D-arabino-heptonic acid [mitochondrion]

354. 2-dehydropantoate transport
   2-dehydropantoate [cytoplasm] <=> 2-dehydropantoate [mitochondrion]

355. 2-methyl-1-butanol transport
   2-methylbutanol [cytoplasm] <=> 2-methylbutanol [extracellular]

356. 2-methyl-1-butanol transport
   2-methylbutanol [cytoplasm] <=> 2-methylbutanol [mitochondrion]

357. 2-methylbutanal transport
   2-methylbutanal [cytoplasm] <=> 2-methylbutanal [extracellular]

358. 2-methylbutanal transport
   2-methylbutanal [cytoplasm] <=> 2-methylbutanal [mitochondrion]

359. 2-methylpropanal transport
   isobutyraldehyde [cytoplasm] <=> isobutyraldehyde [extracellular]

360. 2-methylpropanal transport
   isobutyraldehyde [cytoplasm] <=> isobutyraldehyde [mitochondrion]

361. 2-oxobutanoate transporter
   2-oxobutanoate [cytoplasm] <=> 2-oxobutanoate [mitochondrion]

362. 2-phenylethanol transport
   2-phenylethanol [extracellular] <=> 2-phenylethanol [cytoplasm]

363. 2-phenylethanol transport
   2-phenylethanol [mitochondrion] <=> 2-phenylethanol [cytoplasm]

364. 3-carboxy-4-methyl-2-oxopentanoate transport
   (2S)-2-isopropyl-3-oxosuccinate [cytoplasm] <=> (2S)-2-isopropyl-3-oxosuccinate [mitochondrion]

365. 3-methyl-oxopentanoate trasport
   (S)-3-methyl-2-oxopentanoate [extracellular] <=> (S)-3-methyl-2-oxopentanoate [cytoplasm]

366. 3-methyl-2-oxopentanoate transport
   (S)-3-methyl-2-oxopentanoate [cytoplasm] <=> (S)-3-methyl-2-oxopentanoate [mitochondrion]

367. 3-methylbutanal transport
   3-methylbutanal [cytoplasm] <=> 3-methylbutanal [extracellular]

368. 3-methylbutanal transport
   3-methylbutanal [cytoplasm] <=> 3-methylbutanal [mitochondrion]

369. 3-octaprenyl-4-hydroxybenzoate transport
   3-hexaprenyl-4-hydroxybenzoic acid [cytoplasm] <=> 3-hexaprenyl-4-hydroxybenzoic acid [mitochondrion]

370. 4-aminobenzoate transport
   4-aminobenzoate [cytoplasm] <=> 4-aminobenzoate [extracellular]

371. 4-aminobenzoate transport
   4-aminobenzoate [cytoplasm] <=> 4-aminobenzoate [mitochondrion]

372. 4-hydroxy-2-oxoglutarate transport
   4-hydroxy-2-oxoglutarate [cytoplasm] <=> 4-hydroxy-2-oxoglutarate [mitochondrion]

373. 4-hydroxy-2-oxoglutarate transport
   4-hydroxy-2-oxoglutarate [cytoplasm] <=> 4-hydroxy-2-oxoglutarate [peroxisome]

374. 4-hydroxybenzoate transport
   4-hydroxybenzoate [cytoplasm] <=> 4-hydroxybenzoate [mitochondrion]

375. 7,8-diaminononanoate transport
   7,8-diaminononanoate [extracellular] <=> 7,8-diaminononanoate [cytoplasm]

376. acetaldehyde transport
   acetaldehyde [mitochondrion] <=> acetaldehyde [cytoplasm]

377. acetaldehyde transport
   acetaldehyde [extracellular] <=> acetaldehyde [cytoplasm]

378. acetyl-CoA transport
   acetyl-CoA [cytoplasm] <=> acetyl-CoA [nucleus]

379. acetylcarnitine transport
   O-acetylcarnitine [peroxisome] => O-acetylcarnitine [cytoplasm]

380. carnithine-acetylcarnithine carrier
   O-acetylcarnitine [cytoplasm] + (R)-carnitine [mitochondrion] => (R)-carnitine [cytoplasm] + O-acetylcarnitine [mitochondrion]
   Genes: CRC1 [YOR100C]

381. L-carnitine transport
   (R)-carnitine [cytoplasm] => (R)-carnitine [extracellular]
   Genes: AGP2 [YBR132C]

382. L-carnitine transport
   (R)-carnitine [extracellular] => (R)-carnitine [cytoplasm]
   Genes: AGP2 [YBR132C]

383. carnitine transport
   (R)-carnitine [cytoplasm] => (R)-carnitine [peroxisome]

384. carnitine-acetylcarnitine carrier
   (R)-carnitine [cytoplasm] + O-acetylcarnitine [peroxisome] => O-acetylcarnitine [cytoplasm] + (R)-carnitine [peroxisome]

385. O-acetylcarnintine transport into mitochondria
   O-acetylcarnitine [cytoplasm] => O-acetylcarnitine [mitochondrion]
   Genes: CRC1 [YOR100C]

386. ADP transport
   ADP [cytoplasm] <=> ADP [nucleus]

387. ADP transport
   ADP [cytoplasm] <=> ADP [endoplasmic reticulum]

388. AMP transport
   AMP [nucleus] <=> AMP [cytoplasm]

389. ATP diffusion
   ATP [cytoplasm] <=> ATP [nucleus]

390. ATP transport
   ATP [cytoplasm] <=> ATP [endoplasmic reticulum]

391. bicarbonate transport
   bicarbonate [cytoplasm] <=> bicarbonate [nucleus]

392. CDP transport
   CDP [cytoplasm] <=> CDP [nucleus]

393. ceramide transport
   ceramide-1 (C24) [Golgi] <=> ceramide-1 (C24) [endoplasmic reticulum]

394. ceramide transport
   ceramide-2 (C24) [Golgi] <=> ceramide-2 (C24) [endoplasmic reticulum]

395. ceramide transport
   ceramide-4 (C24) [Golgi] <=> ceramide-4 (C24) [endoplasmic reticulum]

396. ceramide transport
   ceramide-1 (C26) [Golgi] <=> ceramide-1 (C26) [endoplasmic reticulum]

397. ceramide transport
   ceramide-2 (C26) [Golgi] <=> ceramide-2 (C26) [endoplasmic reticulum]

398. ceramide transport
   ceramide-4 (C26) [Golgi] <=> ceramide-4 (C26) [endoplasmic reticulum]

399. citrate transport
   citrate [extracellular] <=> citrate [cytoplasm]

400. AKG transporter, mitochonrial
   2-oxoglutarate [mitochondrion] + citrate [cytoplasm] => 2-oxoglutarate [cytoplasm] + citrate [mitochondrion]
   Genes: YHM2 [YMR241W]

401. 2-oxoadipate and 2-oxoglutarate transport
   2-oxoglutarate [cytoplasm] + 2-oxoadipic acid [mitochondrion] => 2-oxoadipic acid [cytoplasm] + 2-oxoglutarate [mitochondrion]
   Genes: ODC2 [YOR222W]

402. 2-oxoadipate and 2-oxoglutarate transport
   2-oxoadipic acid [cytoplasm] + 2-oxoglutarate [mitochondrion] => 2-oxoglutarate [cytoplasm] + 2-oxoadipic acid [mitochondrion]
   Genes: ODC2 [YOR222W]

403. 2-oxoadipate and 2-oxoglutarate transport
   2-oxoglutarate [cytoplasm] + 2-oxoadipic acid [mitochondrion] => 2-oxoadipic acid [cytoplasm] + 2-oxoglutarate [mitochondrion]
   Genes: ODC1 [YPL134C]

404. 2-oxoadipate and 2-oxoglutarate transport
   2-oxoadipic acid [cytoplasm] + 2-oxoglutarate [mitochondrion] => 2-oxoglutarate [cytoplasm] + 2-oxoadipic acid [mitochondrion]
   Genes: ODC1 [YPL134C]

405. AKG transporter, mitochonrial
   2-oxoglutarate [cytoplasm] + citrate [mitochondrion] => 2-oxoglutarate [mitochondrion] + citrate [cytoplasm]
   Genes: YHM2 [YMR241W]

406. oxoglutarate/malate exchange
   2-oxoglutarate [mitochondrion] + (S)-malate [cytoplasm] => 2-oxoglutarate [cytoplasm] + (S)-malate [mitochondrion]
   Genes: ODC2 [YOR222W]

407. citrate transport
   citrate [cytoplasm] + (S)-malate [mitochondrion] => citrate [mitochondrion] + (S)-malate [cytoplasm]
   Genes: CTP1 [YBR291C]

408. citrate transport
   citrate [mitochondrion] + (S)-malate [cytoplasm] => citrate [cytoplasm] + (S)-malate [mitochondrion]
   Genes: CTP1 [YBR291C]

409. citrate transport
   phosphoenolpyruvate [mitochondrion] + citrate [cytoplasm] => phosphoenolpyruvate [cytoplasm] + citrate [mitochondrion]
   Genes: CTP1 [YBR291C]

410. citrate transport
   phosphoenolpyruvate [cytoplasm] + citrate [mitochondrion] => phosphoenolpyruvate [mitochondrion] + citrate [cytoplasm]
   Genes: CTP1 [YBR291C]

411. citrate transport
   isocitrate [mitochondrion] + citrate [cytoplasm] => citrate [mitochondrion] + isocitrate [cytoplasm]
   Genes: CTP1 [YBR291C]

412. citrate transport
   citrate [mitochondrion] + isocitrate [cytoplasm] => isocitrate [mitochondrion] + citrate [cytoplasm]
   Genes: CTP1 [YBR291C]

413. citrate/isocitrate antiport
   citrate [cytoplasm] + isocitrate [peroxisome] <=> citrate [peroxisome] + isocitrate [cytoplasm]

414. citrate/malate antiport
   citrate [peroxisome] + (S)-malate [cytoplasm] <=> citrate [cytoplasm] + (S)-malate [peroxisome]

415. malate/oxaloacetate shuttle
   oxaloacetate [cytoplasm] + (S)-malate [peroxisome] <=> oxaloacetate [peroxisome] + (S)-malate [cytoplasm]

416. malate transport
   phosphate [mitochondrion] + (S)-malate [cytoplasm] => phosphate [cytoplasm] + (S)-malate [mitochondrion]
   Genes: DIC1 [YLR348C]

417. alpha-ketoglutarate/malate transporter
   2-oxoglutarate [cytoplasm] + (S)-malate [extracellular] <=> (S)-malate [cytoplasm] + 2-oxoglutarate [extracellular]

418. L-malate transport
   (S)-malate [extracellular] <=> (S)-malate [cytoplasm]

419. oxoglutarate/malate exchange
   2-oxoglutarate [mitochondrion] + (S)-malate [cytoplasm] => 2-oxoglutarate [cytoplasm] + (S)-malate [mitochondrion]
   Genes: ODC1 [YPL134C]

420. 2-oxoglutarate transport
   2-oxoglutarate [cytoplasm] <=> 2-oxoglutarate [nucleus]

421. 2-oxoglutarate transport
   2-oxoglutarate [extracellular] <=> 2-oxoglutarate [cytoplasm]

422. AKG transporter, peroxisome
   2-oxoglutarate [cytoplasm] <=> 2-oxoglutarate [peroxisome]

423. Phosphoenolpyruvate transport in via proton symport
   H+ [extracellular] + phosphoenolpyruvate [extracellular] <=> H+ [cytoplasm] + phosphoenolpyruvate [cytoplasm]

424. CO2 transport
   CO2 [cytoplasm] <=> CO2 [endoplasmic reticulum]

425. CO2 transport
   CO2 [nucleus] <=> CO2 [cytoplasm]

426. CO2 transport
   CO2 [cytoplasm] <=> CO2 [peroxisome]

427. CO2 transport
   CO2 [cytoplasm] <=> CO2 [mitochondrion]

428. CO2 transport
   CO2 [cytoplasm] <=> CO2 [extracellular]

429. coenzyme A transport
   CoA [cytoplasm] <=> CoA [endoplasmic reticulum]

430. coenzyme A transport
   CoA [cytoplasm] <=> CoA [nucleus]

431. coenzyme A transport
   CoA [peroxisome] <=> CoA [cytoplasm]

432. D-erythrose 4-phosphate transport
   D-erythrose 4-phosphate [cytoplasm] <=> D-erythrose 4-phosphate [mitochondrion]

433. D-glucosamine 6-phosphate uniport
   alpha-D-glucosamine 6-phosphate [extracellular] <=> alpha-D-glucosamine 6-phosphate [cytoplasm]

434. dADP transport
   dADP [cytoplasm] <=> dADP [nucleus]

435. dCDP transport
   dCDP [cytoplasm] <=> dCDP [nucleus]

436. deamino-NAD+ diffusion
   deamido-NAD(+) [cytoplasm] <=> deamido-NAD(+) [nucleus]

437. deoxyadenosine transport
   2'-deoxyadenosine [extracellular] => 2'-deoxyadenosine [cytoplasm]

438. deoxycytidine transport
   deoxycytidine [extracellular] => deoxycytidine [cytoplasm]

439. deoxyguanosine transport
   2'-deoxyguanosine [extracellular] => 2'-deoxyguanosine [cytoplasm]

440. deoxyinosine transport
   2'-deoxyinosine [extracellular] => 2'-deoxyinosine [cytoplasm]

441. deoxyuridine transport
   2'-deoxyuridine [extracellular] => 2'-deoxyuridine [cytoplasm]
   Genes: FUI1 [YBL042C]

442. dGDP transport
   dGDP [cytoplasm] <=> dGDP [nucleus]

443. dhnpt transport
   7,8-dihydroneopterin [cytoplasm] <=> 7,8-dihydroneopterin [mitochondrion]

444. dihydrofolate transport
   dihydrofolic acid [cytoplasm] <=> dihydrofolic acid [mitochondrion]

445. dihydropteroate transport
   7,8-dihydropteroate [cytoplasm] <=> 7,8-dihydropteroate [mitochondrion]

446. dihydroxyacetone phosphate transport
   dihydroxyacetone phosphate [mitochondrion] <=> dihydroxyacetone phosphate [cytoplasm]

447. dihydroxyacetone phosphate transport, cytoplasm-ER membrane
   dihydroxyacetone phosphate [cytoplasm] <=> dihydroxyacetone phosphate [endoplasmic reticulum membrane]

448. dihydroxyacetone phosphate transport, cytoplasm-lipid particle
   dihydroxyacetone phosphate [cytoplasm] <=> dihydroxyacetone phosphate [lipid particle]

449. diphosphate transport
   diphosphate [cytoplasm] <=> diphosphate [peroxisome]

450. dolichol phosphate transport
   dolichyl phosphate [cytoplasm] <=> dolichyl phosphate [endoplasmic reticulum]

451. dTTP uniport
   dTTP [extracellular] <=> dTTP [cytoplasm]

452. dUDP diffusion
   dUDP [cytoplasm] <=> dUDP [nucleus]

453. dUMP transport
   dUMP [cytoplasm] <=> dUMP [nucleus]

454. ergosterol transport
   ergosterol [endoplasmic reticulum] <=> ergosterol [cytoplasm]

455. ergosterol transport
   ergosterol [cytoplasm] => ergosterol [extracellular]
   Genes: PDR11 [YIL013C]

456. ergosterol transport
   ergosterol [extracellular] => ergosterol [cytoplasm]
   Genes: PDR11 [YIL013C]

457. ergosterol transport
   ergosterol [cytoplasm] => ergosterol [extracellular]
   Genes: AUS1 [YOR011W]

458. ergosterol transport
   ergosterol [extracellular] => ergosterol [cytoplasm]
   Genes: AUS1 [YOR011W]

459. ergosterol transport
   ergosterol [cytoplasm] => ergosterol [cell envelope]
   Genes: PDR11 [YIL013C]

460. ergosterol transport
   ergosterol [cell envelope] => ergosterol [cytoplasm]
   Genes: PDR11 [YIL013C]

461. ergosterol transport
   ergosterol [cytoplasm] => ergosterol [cell envelope]
   Genes: AUS1 [YOR011W]

462. ergosterol transport
   ergosterol [cell envelope] => ergosterol [cytoplasm]
   Genes: AUS1 [YOR011W]

463. ergosterol transport
   ergosterol [cytoplasm] <=> ergosterol [lipid particle]

464. ergosterol transport
   ergosterol [cytoplasm] => ergosterol [cell envelope]
   Genes: PDR11 [YIL013C]

465. ergosterol transport
   ergosterol [cell envelope] => ergosterol [cytoplasm]
   Genes: PDR11 [YIL013C]

466. ergosterol transport
   ergosterol [cytoplasm] => ergosterol [cell envelope]
   Genes: AUS1 [YOR011W]

467. ergosterol transport
   ergosterol [cell envelope] => ergosterol [cytoplasm]
   Genes: AUS1 [YOR011W]

468. ergosterol transport, cytoplasm-ER membrane
   ergosterol [cytoplasm] <=> ergosterol [endoplasmic reticulum membrane]

469. ergosterol transport, ER-ER membrane
   ergosterol [endoplasmic reticulum] <=> ergosterol [endoplasmic reticulum membrane]

470. ethanol transport
   ethanol [cytoplasm] <=> ethanol [extracellular]

471. ethanol transport, mitochondrial
   ethanol [cytoplasm] <=> ethanol [mitochondrion]

472. farnesyl diphosphate transport
   farnesyl diphosphate [cytoplasm] <=> farnesyl diphosphate [mitochondrion]

473. myristate (n-C14:0) transport
   myristate [extracellular] <=> myristate [cytoplasm]

474. fatty acid transport
   myristate [cytoplasm] => myristate [peroxisome]
   Genes: PXA2 [YKL188C] and PXA1 [YPL147W]

475. fatty acid transport
   myristate [peroxisome] => myristate [cytoplasm]
   Genes: PXA2 [YKL188C] and PXA1 [YPL147W]

476. myristate transport, cytoplasm-ER membrane
   myristate [cytoplasm] <=> myristate [endoplasmic reticulum membrane]

477. myristate transport, ER membrane-lipid particle
   myristate [endoplasmic reticulum membrane] <=> myristate [lipid particle]

478. formate transport
   formate [mitochondrion] => formate [cytoplasm]

479. formate transport
   formate [cytoplasm] => formate [extracellular]
   Genes: AQR1 [YNL065W]

480. formate transport
   formate [extracellular] => formate [cytoplasm]
   Genes: AQR1 [YNL065W]

481. formate transport
   fumarate [extracellular] <=> fumarate [cytoplasm]

482. GDP transport
   GDP [Golgi] <=> GDP [cytoplasm]

483. GDP transport
   GDP [cytoplasm] <=> GDP [nucleus]

484. glycerol-3-phosphate shuttle
   glycerol 3-phosphate [cytoplasm] <=> glycerol 3-phosphate [mitochondrion]

485. glycerol 3-phosphate transport, mitochondrion-mitochondrial membrane
   glycerol 3-phosphate [mitochondrion] <=> glycerol 3-phosphate [mitochondrial membrane]

486. glycoaldehyde transport
   glycolaldehyde [extracellular] <=> glycolaldehyde [cytoplasm]

487. glycoaldehyde transport
   glycolaldehyde [cytoplasm] <=> glycolaldehyde [mitochondrion]

488. guanosine transport
   guanosine [extracellular] => guanosine [cytoplasm]

489. guanosine transport
   guanosine [cytoplasm] => guanosine [mitochondrion]

490. H+ diffusion
   H+ [extracellular] => H+ [cytoplasm]

491. H+ diffusion
   H+ [cytoplasm] <=> H+ [endoplasmic reticulum]

492. H+ diffusion
   H+ [cytoplasm] <=> H+ [Golgi]

493. H+ diffusion
   H+ [cytoplasm] <=> H+ [lipid particle]

494. H+ diffusion
   H+ [cytoplasm] <=> H+ [nucleus]

495. H+ diffusion
   H+ [cytoplasm] <=> H+ [peroxisome]

496. H+ diffusion
   H+ [cytoplasm] <=> H+ [vacuole]

497. hexadecanoate (n-C16:0) transport
   palmitate [extracellular] <=> palmitate [cytoplasm]

498. fatty acid transport
   palmitate [cytoplasm] => palmitate [peroxisome]
   Genes: PXA2 [YKL188C] and PXA1 [YPL147W]

499. fatty acid transport
   palmitate [peroxisome] => palmitate [cytoplasm]
   Genes: PXA2 [YKL188C] and PXA1 [YPL147W]

500. palmitate transport, cytoplasm-ER membrane
   palmitate [cytoplasm] <=> palmitate [endoplasmic reticulum membrane]

501. hexadecanoate (n-C16:0) transport, cytoplasm-lipid particle
   palmitate [cytoplasm] <=> palmitate [lipid particle]

502. palmitate transport, cell envelope-cytoplasm
   palmitate [cell envelope] <=> palmitate [cytoplasm]

503. palmitate transport, mitochondrial membrane-cytoplasm
   palmitate [mitochondrial membrane] <=> palmitate [cytoplasm]

504. hexadecenoate (n-C16:1) transport
   palmitoleate [extracellular] <=> palmitoleate [cytoplasm]

505. fatty acid transport
   palmitoleate [cytoplasm] <=> palmitoleate [peroxisome]

506. palmitoleate transport, cytoplasm-ER membrane
   palmitoleate [cytoplasm] <=> palmitoleate [endoplasmic reticulum membrane]

507. hexadecenoate (n-C16:1) transport, cytoplasm-lipid particle
   palmitoleate [cytoplasm] <=> palmitoleate [lipid particle]

508. palmitoleate transport, cell envelope-cytoplasm
   palmitoleate [cell envelope] <=> palmitoleate [cytoplasm]

509. hydrogen peroxide transport
   hydrogen peroxide [cytoplasm] <=> hydrogen peroxide [nucleus]

510. hydroxymethylglutaryl-CoA transport
   3-hydroxy-3-methylglutaryl-CoA [cytoplasm] <=> 3-hydroxy-3-methylglutaryl-CoA [mitochondrion]

511. hypoxanthine transport
   hypoxanthine [extracellular] <=> hypoxanthine [cytoplasm]

512. indole-3-acetaldehyde transport
   indol-3-ylacetaldehyde [cytoplasm] <=> indol-3-ylacetaldehyde [mitochondrion]

513. indole-3-acetaldehyde transport
   indol-3-ylacetaldehyde [cytoplasm] <=> indol-3-ylacetaldehyde [extracellular]

514. indole-3-acetate transport
   indole-3-acetate [cytoplasm] <=> indole-3-acetate [mitochondrion]

515. inosine transport
   inosine [extracellular] => inosine [cytoplasm]

516. isoamyl alcohol transport
   isoamylol [cytoplasm] <=> isoamylol [extracellular]

517. isoamyl alcohol transport
   isoamylol [cytoplasm] <=> isoamylol [mitochondrion]

518. isobutyl alcohol transport
   isobutanol [cytoplasm] <=> isobutanol [extracellular]

519. isobutyl alcohol transport
   isobutanol [cytoplasm] <=> isobutanol [mitochondrion]

520. L-alanine transport
   L-alanine [mitochondrion] => L-alanine [cytoplasm]

521. L-alanine transport
   H+ [cytoplasm] + L-alanine [cytoplasm] => H+ [extracellular] + L-alanine [extracellular]
   Genes: BAP2 [YBR068C]

Subsystem: Transport